# Galactose metabolism - Alteromonas stellipolaris LMG 21861
KEGG pathway asq00052
Organism: Alteromonas stellipolaris LMG 21861 (Prokaryotes > Bacteria > other Gammaproteobacteria > Alteromonas)
Projected from a reference pathway through KEGG orthologs, so not all of it need apply to this organism.
Class: Metabolism > Carbohydrate metabolism

Galactose degradation, Leloir pathway, galactose => alpha-D-glucose-1P (module M00632, complete in this genome):
Step 1: D-Galactose <=> alpha-D-Galactose (R10619, EC 5.1.3.3). Catalysed by aldose 1-epimerase: AVL57_02365.
Step 2: alpha-D-Galactose => alpha-D-Galactose 1-phosphate. ATP + alpha-D-Galactose <=> ADP + alpha-D-Galactose 1-phosphate (R01092, EC 2.7.1.6). Catalysed by galactokinase: AVL57_02375.
Step 3: alpha-D-Galactose 1-phosphate + UDP-glucose <=> UDP-alpha-D-galactose + D-Glucose 1-phosphate. UDP-glucose + alpha-D-Galactose 1-phosphate <=> D-Glucose 1-phosphate + UDP-alpha-D-galactose (R00955, EC 2.7.7.12). Catalysed by UDPglucose--hexose-1-phosphate uridylyltransferase: AVL57_02370.
Step 4: UDP-alpha-D-galactose <=> UDP-glucose. UDP-glucose <=> UDP-alpha-D-galactose (R00291, EC 5.1.3.2). Catalysed by UDP-glucose 4-epimerase: AVL57_05815.

Further reactions:
* D-Galactonate => 2-Dehydro-3-deoxy-D-galactonate. D-Galactonate <=> 2-Dehydro-3-deoxy-D-galactonate + H2O (R03033, EC 4.2.1.6). Catalysed by galactonate dehydratase: AVL57_01770.
* D-Tagatose 6-phosphate <=> D-Tagatose 1,6-bisphosphate. D-Tagatose 6-phosphate + ATP <=> D-Tagatose 1,6-bisphosphate + ADP (R03236, EC 2.7.1.11). Catalysed by 6-phosphofructokinase 1: AVL57_11380.
* D-Tagatose 6-phosphate <=> D-Tagatose 1,6-bisphosphate. CTP + D-Tagatose 6-phosphate <=> CDP + D-Tagatose 1,6-bisphosphate (R03237, EC 2.7.1.11). Catalysed by 6-phosphofructokinase 1: AVL57_11380.
* D-Tagatose 6-phosphate <=> D-Tagatose 1,6-bisphosphate. UTP + D-Tagatose 6-phosphate <=> UDP + D-Tagatose 1,6-bisphosphate (R03238, EC 2.7.1.11). Catalysed by 6-phosphofructokinase 1: AVL57_11380.
* D-Tagatose 6-phosphate <=> D-Tagatose 1,6-bisphosphate. ITP + D-Tagatose 6-phosphate <=> IDP + D-Tagatose 1,6-bisphosphate (R03239, EC 2.7.1.11). Catalysed by 6-phosphofructokinase 1: AVL57_11380.
* Lactose => alpha-D-Glucose + D-Galactose. Lactose + H2O <=> alpha-D-Glucose + D-Galactose (R01678, EC 3.2.1.23). Catalysed by beta-galactosidase: lacZ (AVL57_02690).
* alpha-D-Glucose <=> alpha-D-Glucose 6-phosphate. ATP + alpha-D-Glucose <=> ADP + alpha-D-Glucose 6-phosphate (R01786, EC 2.7.1.2). Catalysed by glucokinase: glk (AVL57_12850).
* Galactan => D-Galactose. Galactan + H2O <=> D-Galactose + Galactan (R01105, EC 3.2.1.23). Catalysed by beta-galactosidase: lacZ.
* alpha-D-Galactosyl-(1->3)-1D-myo-inositol <=> D-Galactose + myo-Inositol. alpha-D-Galactosyl-(1->3)-1D-myo-inositol + H2O <=> myo-Inositol + D-Galactose (R01194, EC 3.2.1.22). Catalysed by alpha-galactosidase: AVL57_02505.
* Raffinose => Sucrose. Raffinose + H2O <=> D-Galactose + Sucrose (R01103, EC 3.2.1.22). Catalysed by alpha-galactosidase: AVL57_02505.
* Melibiose => D-Galactose + D-Glucose. Melibiose + H2O <=> D-Galactose + D-Glucose (R01101, EC 3.2.1.22). Catalysed by alpha-galactosidase: AVL57_02505.
* Stachyose => D-Galactose + Raffinose. Stachyose + H2O <=> Raffinose + D-Galactose (R03634, EC 3.2.1.22). Catalysed by alpha-galactosidase: AVL57_02505.
* D-Gal alpha 1->6D-Gal alpha 1->6D-Glucose => Melibiose + D-Galactose. D-Gal alpha 1->6D-Gal alpha 1->6D-Glucose + H2O <=> D-Galactose + Melibiose (R05549, EC 3.2.1.22). Catalysed by alpha-galactosidase: AVL57_02505.
* D-Glucose 1-phosphate <=> UDP-glucose. UTP + D-Glucose 1-phosphate <=> Diphosphate + UDP-glucose (R00289, EC 2.7.7.9). Catalysed by UTP--glucose-1-phosphate uridylyltransferase: AVL57_05870.
* D-Glucose 1-phosphate <=> alpha-D-Glucose 6-phosphate (R00959, EC 5.4.2.2). Catalysed by phosphoglucomutase: AVL57_08870.
* 3-beta-D-Galactosyl-sn-glycerol <=> Glycerol + D-Galactose. 3-beta-D-Galactosyl-sn-glycerol + H2O <=> D-Galactose + Glycerol (R01104, EC 3.2.1.22). Catalysed by alpha-galactosidase: AVL57_02505.
* Epimelibiose <=> D-Mannose + D-Galactose. Epimelibiose + H2O <=> D-Mannose + D-Galactose (R01329, EC 3.2.1.22). Catalysed by alpha-galactosidase: AVL57_02505.
* Melibiitol <=> D-Sorbitol + D-Galactose. Melibiitol + H2O <=> D-Sorbitol + D-Galactose (R02926, EC 3.2.1.22). Catalysed by alpha-galactosidase: AVL57_02505.

Modules complete in this genome:
* Galactose degradation, Leloir pathway, galactose => alpha-D-glucose-1P (M00632)
* UDP-Gal biosynthesis, Gal => UDP-Gal (M00554)
